One subsystem of MAG1 (Sahak212/metabolic_models), a genome-scale metabolic model of an organism or community that the file does not name: 15 reactions and 3 genes.

1. ATP:2'-deoxy-5-hydroxymethylcytidine-5'-diphosphate phosphotransferase, EC 2.7.4.6
   ATP + 2'-Deoxy-5-hydroxymethylcytidine-5'-diphosphate <-> ADP + 2'-Deoxy-5-hydroxymethylcytidine-5'-triphosphate  (cytosol)
   Genes: gnl_Prokka_MAG1_2_2470570_2470124
   KEGG R00139; MetaNetX MNXR106405

2. ATP:UDP phosphotransferase, EC 2.7.4.6
   ATP + UDP <-> ADP + UTP  (cytosol)
   Genes: gnl_Prokka_MAG1_2_2470570_2470124
   KEGG R00156; MetaNetX MNXR101935

3. ATP:GDP phosphotransferase, EC 2.7.4.6
   ATP + GDP <-> ADP + GTP  (cytosol)
   Genes: gnl_Prokka_MAG1_2_2470570_2470124
   KEGG R00330; MetaNetX MNXR96119

4. ATP:nucleoside-diphosphate phosphotransferase, EC 2.7.4.6
   ATP + NDP <-> ADP + NTP  (cytosol)
   Genes: gnl_Prokka_MAG1_2_2470570_2470124
   KEGG R00331; MetaNetX MNXR106478

5. ATP:CDP phosphotransferase, EC 2.7.4.6
   ATP + CDP <-> ADP + CTP  (cytosol)
   Genes: gnl_Prokka_MAG1_2_2470570_2470124
   KEGG R00570; MetaNetX MNXR101936

6. ATP:IDP phosphotransferase, EC 2.7.4.6
   ATP + IDP <-> ADP + ITP  (cytosol)
   Genes: gnl_Prokka_MAG1_2_2470570_2470124
   KEGG R00722; MetaNetX MNXR101941

7. ATP:dADP phosphotransferase, EC 2.7.4.6
   ATP + dADP <-> ADP + dATP  (cytosol)
   Genes: gnl_Prokka_MAG1_2_2470570_2470124
   KEGG R01137; MetaNetX MNXR101940

8. ATP:dGDP phosphotransferase, EC 2.7.4.6
   ATP + dGDP <-> ADP + dGTP  (cytosol)
   Genes: gnl_Prokka_MAG1_2_2470570_2470124
   KEGG R01857; MetaNetX MNXR96118

9. ATP:dTMP phosphotransferase, EC 2.7.4.12, 2.7.4.13, 2.7.4.9
   H+ + ATP + dTMP <-> ADP + dTDP  (cytosol)
   Genes: gnl_Prokka_MAG1_2_1743307_1743882
   KEGG R02094; MetaNetX MNXR97804

10. ATP:dTDP phosphotransferase, EC 2.7.4.6
   ATP + dTDP <-> ADP + TTP  (cytosol)
   Genes: gnl_Prokka_MAG1_2_2470570_2470124
   KEGG R02093; MetaNetX MNXR101937

11. ATP:dUMP phosphotransferase, EC 2.7.4.12, 2.7.4.13, 2.7.4.9
   H+ + ATP + dUMP <-> ADP + dUDP  (cytosol)
   Genes: gnl_Prokka_MAG1_2_1743307_1743882
   KEGG R02098; MetaNetX MNXR105160

12. ATP:dUDP phosphotransferase, EC 2.7.4.6
   ATP + dUDP <-> ADP + dUTP  (cytosol)
   Genes: gnl_Prokka_MAG1_2_2470570_2470124
   KEGG R02331; MetaNetX MNXR101938

13. ATP:dCDP phosphotransferase, EC 2.7.4.6
   ATP + dCDP <-> ADP + dCTP  (cytosol)
   Genes: gnl_Prokka_MAG1_2_2470570_2470124
   KEGG R02326; MetaNetX MNXR101939

14. ATP:dIDP phosphotransferase, EC 2.7.4.6
   ATP + dIDP <-> ADP + dITP  (cytosol)
   Genes: gnl_Prokka_MAG1_2_2470570_2470124
   KEGG R03530; MetaNetX MNXR101934

15. ATP:deoxynucleoside-phosphate phosphotransferase, EC 2.7.4.25, 2.7.4.14, 2.7.4.13
   ATP + Deoxynucleoside phosphate <-> ADP + Deoxynucleoside diphosphate  (cytosol)
   Genes: gnl_Prokka_MAG1_2_1211262_1210762

Genes: gnl_Prokka_MAG1_2_2470570_2470124, gnl_Prokka_MAG1_2_1743307_1743882, gnl_Prokka_MAG1_2_1211262_1210762

Subsystem: pyrimidine deoxyribonucleotide phosphorylation